Biosynthesis of secondary metabolites - Candidatus Njordibacter sp. Uisw_002 (part 1 of 2)
KEGG pathway njo01110
Organism: Candidatus Njordibacter sp. Uisw_002 (Prokaryotes > Bacteria > other Gammaproteobacteria > Njordibacter)
Genes are placed on KEGG's reference pathway by orthology. The organism may not use every step.
Only part of this genome's gene assignments is listed here.
Class: Pathway map

Valine/isoleucine biosynthesis, pyruvate => valine / 2-oxobutanoate => isoleucine (module M00019, complete in this genome):
1) Pyruvate <=> (S)-2-Acetolactate. (S)-2-Acetolactate + CO2 <=> 2 Pyruvate (R00226, EC 2.2.1.6). Catalysed by acetolactate synthase I/II/III large subunit: ABXT42_02085, ABXT42_03990; acetolactate synthase I/III small subunit: ilvN (ABXT42_02090).
2) (S)-2-Acetolactate <=> 3-Hydroxy-3-methyl-2-oxobutanoic acid (R05071, EC 1.1.1.86). Catalysed by ketol-acid reductoisomerase: ilvC (ABXT42_09300).
3) 3-Hydroxy-3-methyl-2-oxobutanoic acid <=> (R)-2,3-Dihydroxy-3-methylbutanoate. (R)-2,3-Dihydroxy-3-methylbutanoate + NADP+ <=> 3-Hydroxy-3-methyl-2-oxobutanoic acid + NADPH + H+ (R04440, EC 1.1.1.86). Catalysed by ketol-acid reductoisomerase: ilvC.
- Alternative to steps 2-3: (S)-2-Acetolactate => (R)-2,3-Dihydroxy-3-methylbutanoate. (R)-2,3-Dihydroxy-3-methylbutanoate + NADP+ <=> (S)-2-Acetolactate + NADPH + H+ (R04439, EC 1.1.1.86). Catalysed by ketol-acid reductoisomerase: ilvC.
4) (R)-2,3-Dihydroxy-3-methylbutanoate <=> 3-Methyl-2-oxobutanoic acid. (R)-2,3-Dihydroxy-3-methylbutanoate <=> 3-Methyl-2-oxobutanoic acid + H2O (R04441, EC 4.2.1.9). Catalysed by dihydroxy-acid dehydratase: ilvD (ABXT42_10455).
5) 3-Methyl-2-oxobutanoic acid <=> L-Valine. L-Valine + 2-Oxoglutarate <=> 3-Methyl-2-oxobutanoic acid + L-Glutamate (R01214, EC 2.6.1.42). Catalysed by branched-chain amino acid aminotransferase: ABXT42_11275.
6) New starting compound: 2-Oxobutanoate <=> (S)-2-Aceto-2-hydroxybutanoate. Pyruvate + 2-Oxobutanoate <=> (S)-2-Aceto-2-hydroxybutanoate + CO2 (R08648, EC 2.2.1.6). Catalysed by acetolactate synthase I/II/III large subunit: ABXT42_02085, ABXT42_03990; acetolactate synthase I/III small subunit: ilvN.
7) (S)-2-Aceto-2-hydroxybutanoate <=> (R)-3-Hydroxy-3-methyl-2-oxopentanoate (R05069, EC 1.1.1.86). Catalysed by ketol-acid reductoisomerase: ilvC.
8) (R)-3-Hydroxy-3-methyl-2-oxopentanoate <=> (R)-2,3-Dihydroxy-3-methylpentanoate. (R)-2,3-Dihydroxy-3-methylpentanoate + NADP+ <=> (R)-3-Hydroxy-3-methyl-2-oxopentanoate + NADPH + H+ (R05068, EC 1.1.1.86). Catalysed by ketol-acid reductoisomerase: ilvC.
9) (R)-2,3-Dihydroxy-3-methylpentanoate <=> (S)-3-Methyl-2-oxopentanoic acid. (R)-2,3-Dihydroxy-3-methylpentanoate <=> (S)-3-Methyl-2-oxopentanoic acid + H2O (R05070, EC 4.2.1.9). Catalysed by dihydroxy-acid dehydratase: ilvD.
10) (S)-3-Methyl-2-oxopentanoic acid <=> L-Isoleucine. L-Isoleucine + 2-Oxoglutarate <=> (S)-3-Methyl-2-oxopentanoic acid + L-Glutamate (R02199, EC 2.6.1.42). Catalysed by branched-chain amino acid aminotransferase: ABXT42_11275.

Histidine biosynthesis, PRPP => histidine (module M00026, complete in this genome):
1) 5-Phospho-alpha-D-ribose 1-diphosphate <=> 1-(5-Phospho-D-ribosyl)-ATP. 1-(5-Phospho-D-ribosyl)-ATP + Diphosphate <=> ATP + 5-Phospho-alpha-D-ribose 1-diphosphate (R01071, EC 2.4.2.17). Catalysed by ATP phosphoribosyltransferase: hisG (ABXT42_03250).
2) 1-(5-Phospho-D-ribosyl)-ATP <=> Phosphoribosyl-AMP. 1-(5-Phospho-D-ribosyl)-ATP + H2O <=> Phosphoribosyl-AMP + Diphosphate (R04035, EC 3.6.1.31). Catalysed by phosphoribosyl-ATP pyrophosphohydrolase: ABXT42_00200.
3) Phosphoribosyl-AMP <=> 5-(5-Phospho-D-ribosylaminoformimino)-1-(5-phosphoribosyl)-imidazole-4-carboxamide. Phosphoribosyl-AMP + H2O <=> 5-(5-Phospho-D-ribosylaminoformimino)-1-(5-phosphoribosyl)-imidazole-4-carboxamide (R04037, EC 3.5.4.19). Catalysed by phosphoribosyl-AMP cyclohydrolase: hisI (ABXT42_00195).
4) 5-(5-Phospho-D-ribosylaminoformimino)-1-(5-phosphoribosyl)-imidazole-4-carboxamide <=> N-(5'-Phospho-D-1'-ribulosylformimino)-5-amino-1-(5''-phospho-D-ribosyl)-4-imidazolecarboxamide (R04640, EC 5.3.1.16). Catalysed by phosphoribosylformimino-5-aminoimidazole carboxamide ribotide isomerase: hisA (ABXT42_00965), ABXT42_08315.
5) N-(5'-Phospho-D-1'-ribulosylformimino)-5-amino-1-(5''-phospho-D-ribosyl)-4-imidazolecarboxamide <=> D-erythro-1-(Imidazol-4-yl)glycerol 3-phosphate. N-(5'-Phospho-D-1'-ribulosylformimino)-5-amino-1-(5''-phospho-D-ribosyl)-4-imidazolecarboxamide + L-Glutamine <=> D-erythro-1-(Imidazol-4-yl)glycerol 3-phosphate + 1-(5'-Phosphoribosyl)-5-amino-4-imidazolecarboxamide + L-Glutamate (R04558, EC 4.3.2.10). Catalysed by imidazole glycerol-phosphate synthase subunit HisF: hisF (ABXT42_00970); imidazole glycerol-phosphate synthase subunit HisH: hisH (ABXT42_00960).
6) D-erythro-1-(Imidazol-4-yl)glycerol 3-phosphate <=> 3-(Imidazol-4-yl)-2-oxopropyl phosphate. D-erythro-1-(Imidazol-4-yl)glycerol 3-phosphate <=> 3-(Imidazol-4-yl)-2-oxopropyl phosphate + H2O (R03457, EC 4.2.1.19). Catalysed by imidazoleglycerol-phosphate dehydratase: hisB (ABXT42_00955).
7) 3-(Imidazol-4-yl)-2-oxopropyl phosphate <=> L-Histidinol phosphate. L-Histidinol phosphate + 2-Oxoglutarate <=> 3-(Imidazol-4-yl)-2-oxopropyl phosphate + L-Glutamate (R03243, EC 2.6.1.9). Catalysed by histidinol-phosphate aminotransferase: hisC (ABXT42_08850).
8) L-Histidinol phosphate <=> L-Histidinol. L-Histidinol phosphate + H2O <=> L-Histidinol + Orthophosphate (R03013, EC 3.1.3.15). Catalysed by histidinol-phosphatase: ABXT42_10500.
9) L-Histidinol <=> L-Histidinal. L-Histidinol + NAD+ <=> L-Histidinal + NADH + H+ (R03012, EC 1.1.1.23). Catalysed by histidinol dehydrogenase: hisD (ABXT42_03255).
10) L-Histidinal <=> L-Histidine. L-Histidinal + H2O + NAD+ <=> L-Histidine + NADH + H+ (R01163, EC 1.1.1.23). Catalysed by histidinol dehydrogenase: hisD.

Heme biosynthesis, plants and bacteria, glutamate => heme (module M00121, complete in this genome):
1) L-Glutamate <=> L-Glutamyl-tRNA(Glu). tRNA(Glu) + L-Glutamate + ATP <=> L-Glutamyl-tRNA(Glu) + Diphosphate + AMP (R05578, EC 6.1.1.17). Catalysed by glutamyl-tRNA synthetase: gltX (ABXT42_07700).
2) L-Glutamyl-tRNA(Glu) <=> (S)-4-Amino-5-oxopentanoate. L-Glutamyl-tRNA(Glu) + NADPH + H+ <=> (S)-4-Amino-5-oxopentanoate + tRNA(Glu) + NADP+ (R04109, EC 1.2.1.70). Catalysed by glutamyl-tRNA reductase: hemA (ABXT42_02545).
3) (S)-4-Amino-5-oxopentanoate <=> 5-Aminolevulinate. 5-Aminolevulinate <=> (S)-4-Amino-5-oxopentanoate (R02272, EC 5.4.3.8). Catalysed by glutamate-1-semialdehyde 2,1-aminomutase: hemL (ABXT42_01475).
4) 5-Aminolevulinate <=> Porphobilinogen. 2 5-Aminolevulinate <=> Porphobilinogen + 2 H2O (R00036, EC 4.2.1.24). Catalysed by porphobilinogen synthase: hemB (ABXT42_11465).
5) Porphobilinogen <=> Hydroxymethylbilane. 4 Porphobilinogen + H2O <=> Hydroxymethylbilane + 4 Ammonia (R00084, EC 2.5.1.61). Catalysed by hydroxymethylbilane synthase: hemC (ABXT42_00530).
6) Hydroxymethylbilane <=> Uroporphyrinogen III. Hydroxymethylbilane <=> Uroporphyrinogen III + H2O (R03165, EC 4.2.1.75). Catalysed by uroporphyrinogen-III synthase: ABXT42_00535.
7) Uroporphyrinogen III <=> Coproporphyrinogen III. Uroporphyrinogen III <=> Coproporphyrinogen III + 4 CO2 (R03197, EC 4.1.1.37). Catalysed by uroporphyrinogen decarboxylase: hemE (ABXT42_00480).
8) Coproporphyrinogen III <=> Protoporphyrinogen IX. Coproporphyrinogen III + Oxygen <=> Protoporphyrinogen IX + 2 CO2 + 2 H2O (R03220, EC 1.3.3.3). Catalysed by coproporphyrinogen III oxidase: hemF (ABXT42_00080).
9) Protoporphyrinogen IX <=> Protoporphyrin. Protoporphyrinogen IX + 3 Oxygen <=> Protoporphyrin + 3 Hydrogen peroxide (R03222, EC 1.3.3.4). Catalysed by protoporphyrinogen/coproporphyrinogen III oxidase: hemG (ABXT42_10405).
10) Protoporphyrin <=> Heme. Protoporphyrin + Fe2+ <=> Heme + 2 H+ (R00310, EC 4.98.1.1). Catalysed by protoporphyrin/coproporphyrin ferrochelatase: hemH (ABXT42_06890).

Ubiquinone biosynthesis, prokaryotes, chorismate (+ polyprenyl-PP) => ubiquinol (module M00117, complete in this genome):
1) Chorismate <=> 4-Hydroxybenzoate. 4-Hydroxybenzoate + Pyruvate <=> Chorismate (R01302, EC 4.1.3.40). Catalysed by chorismate lyase: ABXT42_00260.
2) 4-Hydroxybenzoate + all-trans-Polyprenyl diphosphate <=> 4-Hydroxy-3-polyprenylbenzoate. all-trans-Polyprenyl diphosphate + 4-Hydroxybenzoate <=> 4-Hydroxy-3-polyprenylbenzoate + Diphosphate (R05000, EC 2.5.1.39). Catalysed by 4-hydroxybenzoate polyprenyltransferase: ubiA (ABXT42_00250).
3) 4-Hydroxy-3-polyprenylbenzoate <=> 2-Polyprenylphenol. 2-Polyprenylphenol + CO2 <=> 4-Hydroxy-3-polyprenylbenzoate (R04985, EC 4.1.1.98). Catalysed by 4-hydroxy-3-polyprenylbenzoate decarboxylase: ubiD (ABXT42_00555); flavin prenyltransferase: ABXT42_08770.
4) 2-Polyprenylphenol <=> 2-Polyprenyl-6-hydroxyphenol. 2-Polyprenylphenol + NADPH + H+ + Oxygen <=> 2-Polyprenyl-6-hydroxyphenol + NADP+ + H2O (R08768, EC 1.14.13.240). Catalysed by 2-polyprenylphenol 6-hydroxylase: ABXT42_10515.
5) 2-Polyprenyl-6-hydroxyphenol <=> 2-Polyprenyl-6-methoxyphenol. 2-Polyprenyl-6-hydroxyphenol + S-Adenosyl-L-methionine <=> 2-Polyprenyl-6-methoxyphenol + S-Adenosyl-L-homocysteine (R08769, EC 2.1.1.222). Catalysed by 2-polyprenyl-6-hydroxyphenyl methylase / 3-demethylubiquinone-9 3-methyltransferase: ubiG (ABXT42_04420).
6) 2-Polyprenyl-6-methoxyphenol <=> 2-Methoxy-6-all-trans-polyprenyl-1,4-benzoquinol. Reaction R12658.
7) 2-Methoxy-6-all-trans-polyprenyl-1,4-benzoquinol <=> 5-Methoxy-2-methyl-3-(all-trans-polyprenyl)benzene-1,4-diol. S-Adenosyl-L-methionine + 2-Methoxy-6-all-trans-polyprenyl-1,4-benzoquinol <=> S-Adenosyl-L-homocysteine + 5-Methoxy-2-methyl-3-(all-trans-polyprenyl)benzene-1,4-diol (R09737, EC 2.1.1.201). Catalysed by demethylmenaquinone methyltransferase / 2-methoxy-6-polyprenyl-1,4-benzoquinol methylase: ubiE (ABXT42_00185).
8) 5-Methoxy-2-methyl-3-(all-trans-polyprenyl)benzene-1,4-diol <=> 3-Demethylubiquinol. 5-Methoxy-2-methyl-3-(all-trans-polyprenyl)benzene-1,4-diol + Reduced acceptor + Oxygen <=> 3-Demethylubiquinol + Acceptor + H2O (R12067, EC 1.14.99.60). Catalysed by 3-demethoxyubiquinol 3-hydroxylase: ABXT42_05725.
9) 3-Demethylubiquinol <=> Ubiquinol. S-Adenosyl-L-methionine + 3-Demethylubiquinol <=> S-Adenosyl-L-homocysteine + Ubiquinol (R12657, EC 2.1.1.64). Catalysed by 2-polyprenyl-6-hydroxyphenyl methylase / 3-demethylubiquinone-9 3-methyltransferase: ubiG.

Siroheme biosynthesis, glutamyl-tRNA => siroheme (module M00846, complete in this genome):
1) L-Glutamyl-tRNA(Glu) <=> (S)-4-Amino-5-oxopentanoate. Reaction R04109 (hemA), as in step 2 of module M00121.
2) (S)-4-Amino-5-oxopentanoate <=> 5-Aminolevulinate. Reaction R02272 (hemL), as in step 3 of module M00121.
3) 5-Aminolevulinate <=> Porphobilinogen. Reaction R00036 (hemB), as in step 4 of module M00121.
4) Porphobilinogen <=> Hydroxymethylbilane. Reaction R00084 (hemC), as in step 5 of module M00121.
5) Hydroxymethylbilane <=> Uroporphyrinogen III. Reaction R03165 (ABXT42_00535), as in step 6 of module M00121.
6) Uroporphyrinogen III <=> Precorrin 2. 2 S-Adenosyl-L-methionine + Uroporphyrinogen III <=> 2 S-Adenosyl-L-homocysteine + Precorrin 2 (R03194, EC 2.1.1.107). Catalysed by uroporphyrin-III C-methyltransferase / precorrin-2 dehydrogenase / sirohydrochlorin ferrochelatase: cysG (ABXT42_11240); uroporphyrin-III C-methyltransferase: ABXT42_00540.
7) Precorrin 2 <=> Sirohydrochlorin. Precorrin 2 + NAD+ <=> Sirohydrochlorin + NADH + H+ (R03947, EC 1.3.1.76). Catalysed by uroporphyrin-III C-methyltransferase / precorrin-2 dehydrogenase / sirohydrochlorin ferrochelatase: cysG.
8) Sirohydrochlorin <=> Siroheme. Siroheme + 2 H+ <=> Fe2+ + Sirohydrochlorin (R02864, EC 4.99.1.4). Catalysed by uroporphyrin-III C-methyltransferase / precorrin-2 dehydrogenase / sirohydrochlorin ferrochelatase: cysG.

Shikimate pathway, phosphoenolpyruvate + erythrose-4P => chorismate (module M00022, complete in this genome):
1) Phosphoenolpyruvate + D-Erythrose 4-phosphate <=> 2-Dehydro-3-deoxy-D-arabino-heptonate 7-phosphate. Phosphoenolpyruvate + D-Erythrose 4-phosphate + H2O <=> 2-Dehydro-3-deoxy-D-arabino-heptonate 7-phosphate + Orthophosphate (R01826, EC 2.5.1.54). Catalysed by 3-deoxy-7-phosphoheptulonate synthase: ABXT42_03530, ABXT42_05880.
2) 2-Dehydro-3-deoxy-D-arabino-heptonate 7-phosphate <=> 3-Dehydroquinate. 2-Dehydro-3-deoxy-D-arabino-heptonate 7-phosphate <=> 3-Dehydroquinate + Orthophosphate (R03083, EC 4.2.3.4). Catalysed by 3-dehydroquinate synthase: aroB (ABXT42_00460).
3) 3-Dehydroquinate <=> 3-Dehydroshikimate. 3-Dehydroquinate <=> 3-Dehydroshikimate + H2O (R03084, EC 4.2.1.10). Catalysed by 3-dehydroquinate dehydratase II: aroQ (ABXT42_08795).
4) 3-Dehydroshikimate <=> Shikimate. Shikimate + NADP+ <=> 3-Dehydroshikimate + NADPH + H+ (R02413, EC 1.1.1.25). Catalysed by shikimate dehydrogenase: aroE (ABXT42_00085).
5) Shikimate <=> Shikimate 3-phosphate. ATP + Shikimate <=> ADP + Shikimate 3-phosphate (R02412, EC 2.7.1.71). Catalysed by shikimate kinase: aroK (ABXT42_00455).
6) Shikimate 3-phosphate <=> 5-O-(1-Carboxyvinyl)-3-phosphoshikimate. Phosphoenolpyruvate + Shikimate 3-phosphate <=> Orthophosphate + 5-O-(1-Carboxyvinyl)-3-phosphoshikimate (R03460, EC 2.5.1.19). Catalysed by cyclohexadieny/prephenate dehydrogenase / 3-phosphoshikimate 1-carboxyvinyltransferase: ABXT42_04440.
7) 5-O-(1-Carboxyvinyl)-3-phosphoshikimate <=> Chorismate. 5-O-(1-Carboxyvinyl)-3-phosphoshikimate <=> Chorismate + Orthophosphate (R01714, EC 4.2.3.5). Catalysed by chorismate synthase: aroC (ABXT42_04630).

Tryptophan biosynthesis, chorismate => tryptophan (module M00023, complete in this genome):
1) Chorismate <=> Anthranilate. Chorismate + Ammonia <=> Anthranilate + Pyruvate + H2O (R00985, EC 4.1.3.27). Catalysed by anthranilate synthase component I: ABXT42_08925; anthranilate synthase component II: ABXT42_08875, ABXT42_08920. Alternatively: Chorismate + L-Glutamine <=> Anthranilate + Pyruvate + L-Glutamate (R00986, EC 4.1.3.27). Catalysed by anthranilate synthase component I: ABXT42_08925; anthranilate synthase component II: ABXT42_08875, ABXT42_08920.
2) Anthranilate <=> N-(5-Phospho-D-ribosyl)anthranilate. N-(5-Phospho-D-ribosyl)anthranilate + Diphosphate <=> Anthranilate + 5-Phospho-alpha-D-ribose 1-diphosphate (R01073, EC 2.4.2.18). Catalysed by anthranilate phosphoribosyltransferase: trpD (ABXT42_08870).
3) N-(5-Phospho-D-ribosyl)anthranilate <=> 1-(2-Carboxyphenylamino)-1-deoxy-D-ribulose 5-phosphate (R03509, EC 5.3.1.24). Catalysed by phosphoribosylanthranilate isomerase: ABXT42_06455.
4) 1-(2-Carboxyphenylamino)-1-deoxy-D-ribulose 5-phosphate <=> Indoleglycerol phosphate. 1-(2-Carboxyphenylamino)-1-deoxy-D-ribulose 5-phosphate <=> Indoleglycerol phosphate + CO2 + H2O (R03508, EC 4.1.1.48). Catalysed by indole-3-glycerol phosphate synthase: trpC (ABXT42_08865).
5) Indoleglycerol phosphate <=> L-Tryptophan. L-Serine + Indoleglycerol phosphate <=> L-Tryptophan + D-Glyceraldehyde 3-phosphate + H2O (R02722, EC 4.2.1.20). Catalysed by tryptophan synthase alpha chain: trpA (ABXT42_06445); tryptophan synthase beta chain: trpB (ABXT42_06450).

Glyoxylate cycle (module M00012, complete in this genome):
1) Acetyl-CoA + Oxaloacetate <=> Citrate. Citrate + CoA <=> Acetyl-CoA + H2O + Oxaloacetate (R00351, EC 2.3.3.1, 2.3.3.5). Catalysed by citrate synthase: gltA (ABXT42_06815); 2-methylcitrate synthase: prpC (ABXT42_05910).
2) Citrate <=> cis-Aconitate. Citrate <=> cis-Aconitate + H2O (R01325, EC 4.2.1.3). Catalysed by aconitate hydratase 2 / 2-methylisocitrate dehydratase: acnB (ABXT42_06410).
3) cis-Aconitate <=> Isocitrate. Isocitrate <=> cis-Aconitate + H2O (R01900, EC 4.2.1.3). Catalysed by aconitate hydratase 2 / 2-methylisocitrate dehydratase: acnB.
4) Isocitrate <=> Glyoxylate. Isocitrate <=> Succinate + Glyoxylate (R00479, EC 4.1.3.1). Catalysed by isocitrate/methylisocitrate lyase: ABXT42_06930.
5) Acetyl-CoA + Glyoxylate <=> (S)-Malate. (S)-Malate + CoA <=> Acetyl-CoA + H2O + Glyoxylate (R00472, EC 2.3.3.9). Catalysed by malate synthase: ABXT42_06940.
6) (S)-Malate <=> Oxaloacetate. (S)-Malate + NAD+ <=> Oxaloacetate + NADH + H+ (R00342, EC 1.1.1.37). Catalysed by malate dehydrogenase: ABXT42_11515.

Threonine biosynthesis, aspartate => homoserine => threonine (module M00018, complete in this genome):
1) L-Aspartate <=> 4-Phospho-L-aspartate. ATP + L-Aspartate <=> ADP + 4-Phospho-L-aspartate (R00480, EC 2.7.2.4). Catalysed by aspartate kinase: ABXT42_01880.
2) 4-Phospho-L-aspartate <=> L-Aspartate 4-semialdehyde. L-Aspartate 4-semialdehyde + Orthophosphate + NADP+ <=> 4-Phospho-L-aspartate + NADPH + H+ (R02291, EC 1.2.1.11). Catalysed by aspartate-semialdehyde dehydrogenase: asd (ABXT42_06470).
3) L-Aspartate 4-semialdehyde <=> L-Homoserine. L-Homoserine + NAD+ <=> L-Aspartate 4-semialdehyde + NADH + H+ (R01773, EC 1.1.1.3). Catalysed by homoserine dehydrogenase: ABXT42_09360. Alternatively: L-Homoserine + NADP+ <=> L-Aspartate 4-semialdehyde + NADPH + H+ (R01775, EC 1.1.1.3). Catalysed by homoserine dehydrogenase: ABXT42_09360.
4) L-Homoserine <=> O-Phospho-L-homoserine. ATP + L-Homoserine <=> ADP + O-Phospho-L-homoserine (R01771, EC 2.7.1.39). Catalysed by homoserine kinase type II: ABXT42_00160.
5) O-Phospho-L-homoserine <=> L-Threonine. O-Phospho-L-homoserine + H2O <=> L-Threonine + Orthophosphate (R01466, EC 4.2.3.1). Catalysed by threonine synthase: thrC (ABXT42_09355).

Lycopene biosynthesis, geranylgeranyl-PP => lycopene (module M00097, complete in this genome):
1) Geranylgeranyl diphosphate <=> Prephytoene diphosphate. 2 Geranylgeranyl diphosphate <=> Diphosphate + Prephytoene diphosphate (R02065, EC 2.5.1.32). Catalysed by 15-cis-phytoene synthase: ABXT42_10635.
2) Prephytoene diphosphate <=> 15-cis-Phytoene. Prephytoene diphosphate <=> Diphosphate + 15-cis-Phytoene (R04218, EC 2.5.1.32). Catalysed by 15-cis-phytoene synthase: ABXT42_10635.
3) 15-cis-Phytoene <=> 15,9'-dicis-Phytofluene. Reaction R09653.
4) 15,9'-dicis-Phytofluene <=> 9,15,9'-tricis-zeta-Carotene. Reaction R09654.
5) 9,15,9'-tricis-zeta-Carotene <=> 9,9'-dicis-zeta-Carotene. Reaction R09655.
6) 9,9'-dicis-zeta-Carotene <=> 7,9,9'-tricis-Neurosporene. Reaction R09656.
7) 7,9,9'-tricis-Neurosporene <=> 7,9,7',9'-tetracis-Lycopene. Reaction R09658.
8) 7,9,7',9'-tetracis-Lycopene <=> Lycopene. Reaction R07512.
9) From the product of step 2: 15-cis-Phytoene <=> all-trans-Phytofluene. 15-cis-Phytoene + Acceptor <=> all-trans-Phytofluene + Reduced acceptor (R09692, EC 1.3.99.28, 1.3.99.29, 1.3.99.31). Catalysed by phytoene desaturase: crtI (ABXT42_10640).
10) all-trans-Phytofluene <=> all-trans-zeta-Carotene. all-trans-Phytofluene + Acceptor <=> all-trans-zeta-Carotene + Reduced acceptor (R04787, EC 1.3.99.28, 1.3.99.29, 1.3.99.31). Catalysed by phytoene desaturase: crtI.
11) all-trans-zeta-Carotene <=> all-trans-Neurosporene. all-trans-zeta-Carotene + Reduced acceptor + Oxygen <=> all-trans-Neurosporene + 2 H2O + Acceptor (R04798, EC 1.3.99.26, 1.3.99.28, 1.3.99.31). Catalysed by phytoene desaturase: crtI.
12) all-trans-Neurosporene <=> Lycopene. all-trans-Neurosporene + Reduced acceptor + Oxygen <=> Lycopene + Acceptor + 2 H2O (R04800, EC 1.3.99.26, 1.3.99.31). Catalysed by phytoene desaturase: crtI.

Leucine biosynthesis, 2-oxoisovalerate => 2-oxoisocaproate (module M00432, complete in this genome):
1) 3-Methyl-2-oxobutanoic acid + Acetyl-CoA <=> alpha-Isopropylmalate. alpha-Isopropylmalate + CoA <=> Acetyl-CoA + 3-Methyl-2-oxobutanoic acid + H2O (R01213, EC 2.3.3.13). Catalysed by 2-isopropylmalate synthase: ABXT42_08100.
2) alpha-Isopropylmalate <=> (2R,3S)-3-Isopropylmalate. alpha-Isopropylmalate <=> 2-Isopropylmaleate + H2O (R03968, EC 4.2.1.33). Catalysed by 3-isopropylmalate/(R)-2-methylmalate dehydratase large subunit: leuC (ABXT42_06485); 3-isopropylmalate/(R)-2-methylmalate dehydratase small subunit: leuD (ABXT42_06480). Then: (2R,3S)-3-Isopropylmalate <=> 2-Isopropylmaleate + H2O (R04001, EC 4.2.1.33). Catalysed by 3-isopropylmalate/(R)-2-methylmalate dehydratase large subunit: leuC; 3-isopropylmalate/(R)-2-methylmalate dehydratase small subunit: leuD.
3) (2R,3S)-3-Isopropylmalate => 4-Methyl-2-oxopentanoate. (2R,3S)-3-Isopropylmalate + NAD+ <=> (2S)-2-Isopropyl-3-oxosuccinate + NADH + H+ (R04426, EC 1.1.1.85). Catalysed by 3-isopropylmalate dehydrogenase: leuB (ABXT42_06475). Then: 4-Methyl-2-oxopentanoate + CO2 <=> (2S)-2-Isopropyl-3-oxosuccinate (R01652). Non-enzymatic.

dTDP-L-Rha biosynthesis, Glc-1P => dTDP-L-Rha (module M00793, complete in this genome):
1) D-Glucose 1-phosphate <=> dTDP-glucose. dTTP + D-Glucose 1-phosphate <=> Diphosphate + dTDP-glucose (R02328, EC 2.7.7.24). Catalysed by glucose-1-phosphate thymidylyltransferase: rfbA (ABXT42_08460).
2) dTDP-glucose <=> dTDP-4-oxo-6-deoxy-D-glucose. dTDP-glucose <=> dTDP-4-oxo-6-deoxy-D-glucose + H2O (R06513, EC 4.2.1.46). Catalysed by dTDP-glucose 4,6-dehydratase: rfbB (ABXT42_08465).
3) dTDP-4-oxo-6-deoxy-D-glucose <=> dTDP-4-dehydro-beta-L-rhamnose (R06514, EC 5.1.3.13). Catalysed by dTDP-4-dehydrorhamnose 3,5-epimerase: rfbC (ABXT42_08455).
4) dTDP-4-dehydro-beta-L-rhamnose <=> dTDP-L-rhamnose. dTDP-L-rhamnose + NADP+ <=> dTDP-4-dehydro-beta-L-rhamnose + NADPH + H+ (R02777, EC 1.1.1.133). Catalysed by dTDP-4-dehydrorhamnose reductase: rfbD (ABXT42_01935), rfbD (ABXT42_08450).

C10-C20 isoprenoid biosynthesis, bacteria (module M00364, complete in this genome):
1) Dimethylallyl diphosphate + Isopentenyl diphosphate <=> Geranyl diphosphate. Dimethylallyl diphosphate + Isopentenyl diphosphate <=> Diphosphate + Geranyl diphosphate (R01658, EC 2.5.1.1). Catalysed by farnesyl diphosphate synthase: ABXT42_01280; geranylgeranyl diphosphate synthase, type I: ABXT42_10645.
2) Geranyl diphosphate + Isopentenyl diphosphate <=> trans,trans-Farnesyl diphosphate. Geranyl diphosphate + Isopentenyl diphosphate <=> Diphosphate + trans,trans-Farnesyl diphosphate (R02003, EC 2.5.1.10). Catalysed by farnesyl diphosphate synthase: ABXT42_01280; geranylgeranyl diphosphate synthase, type I: ABXT42_10645.
3) trans,trans-Farnesyl diphosphate + Isopentenyl diphosphate <=> Geranylgeranyl diphosphate. trans,trans-Farnesyl diphosphate + Isopentenyl diphosphate <=> Diphosphate + Geranylgeranyl diphosphate (R02061, EC 2.5.1.29). Catalysed by geranylgeranyl diphosphate synthase, type I: ABXT42_10645.

Riboflavin biosynthesis, plants and bacteria, GTP => riboflavin/FMN/FAD (module M00125, partly present):
1) GTP <=> 2,5-Diamino-6-(5-phospho-D-ribosylamino)pyrimidin-4(3H)-one. GTP + 4 H2O <=> Formate + 2,5-Diamino-6-(5-phospho-D-ribosylamino)pyrimidin-4(3H)-one + 2 Orthophosphate (R00425, EC 3.5.4.25). Catalysed by GTP cyclohydrolase II: ribA (ABXT42_01290); 3,4-dihydroxy 2-butanone 4-phosphate synthase / GTP cyclohydrolase II: ribBA (ABXT42_11400).
2) 2,5-Diamino-6-(5-phospho-D-ribosylamino)pyrimidin-4(3H)-one <=> 5-Amino-6-(5'-phosphoribosylamino)uracil. 2,5-Diamino-6-(5-phospho-D-ribosylamino)pyrimidin-4(3H)-one + H2O <=> 5-Amino-6-(5'-phosphoribosylamino)uracil + Ammonia (R03459, EC 3.5.4.26). Catalysed by diaminohydroxyphosphoribosylaminopyrimidine deaminase / 5-amino-6-(5-phosphoribosylamino)uracil reductase: ribD (ABXT42_11405).
3) 5-Amino-6-(5'-phosphoribosylamino)uracil <=> 5-Amino-6-(5'-phospho-D-ribitylamino)uracil. 5-Amino-6-(5'-phospho-D-ribitylamino)uracil + NADP+ <=> 5-Amino-6-(5'-phosphoribosylamino)uracil + NADPH + H+ (R03458, EC 1.1.1.193). Catalysed by diaminohydroxyphosphoribosylaminopyrimidine deaminase / 5-amino-6-(5-phosphoribosylamino)uracil reductase: ribD.
4) 5-Amino-6-(5'-phospho-D-ribitylamino)uracil <=> 5-Amino-6-(1-D-ribitylamino)uracil. 5-Amino-6-(5'-phospho-D-ribitylamino)uracil + H2O <=> 5-Amino-6-(1-D-ribitylamino)uracil + Orthophosphate (R07280, EC 3.1.3.104). Catalysed by FMN hydrolase / 5-amino-6-(5-phospho-D-ribitylamino)uracil phosphatase: ABXT42_00385.
5) New starting compound: D-Ribulose 5-phosphate <=> L-3,4-Dihydroxybutan-2-one 4-phosphate. D-Ribulose 5-phosphate <=> L-3,4-Dihydroxybutan-2-one 4-phosphate + Formate (R07281, EC 4.1.99.12). Catalysed by 3,4-dihydroxy 2-butanone 4-phosphate synthase / GTP cyclohydrolase II: ribBA.
6) 5-Amino-6-(1-D-ribitylamino)uracil + L-3,4-Dihydroxybutan-2-one 4-phosphate <=> 6,7-Dimethyl-8-(D-ribityl)lumazine. 5-Amino-6-(1-D-ribitylamino)uracil + L-3,4-Dihydroxybutan-2-one 4-phosphate <=> 6,7-Dimethyl-8-(D-ribityl)lumazine + 2 H2O + Orthophosphate (R04457, EC 2.5.1.78). Catalysed by 6,7-dimethyl-8-ribityllumazine synthase: ribE (ABXT42_11395).
7) 6,7-Dimethyl-8-(D-ribityl)lumazine <=> Riboflavin. 2 6,7-Dimethyl-8-(D-ribityl)lumazine <=> Riboflavin + 5-Amino-6-(1-D-ribitylamino)uracil (R00066, EC 2.5.1.9). Catalysed by riboflavin synthase: ABXT42_06885.
8) Riboflavin <=> FMN. ATP + Riboflavin <=> ADP + FMN (R00549, EC 2.7.1.26). Catalysed by riboflavin kinase / FMN adenylyltransferase: ribF (ABXT42_02010).
9) FMN <=> FAD. ATP + FMN <=> Diphosphate + FAD (R00161, EC 2.7.7.2). Catalysed by riboflavin kinase / FMN adenylyltransferase: ribF.

Lysine biosynthesis, DAP aminotransferase pathway, aspartate => lysine (module M00527, partly present):
1) L-Aspartate <=> 4-Phospho-L-aspartate. Reaction R00480 (ABXT42_01880), as in step 1 of module M00018.
2) 4-Phospho-L-aspartate <=> L-Aspartate 4-semialdehyde. Reaction R02291 (asd), as in step 2 of module M00018.
3) L-Aspartate 4-semialdehyde <=> (2S,4S)-4-Hydroxy-2,3,4,5-tetrahydrodipicolinate. L-Aspartate 4-semialdehyde + Pyruvate <=> (2S,4S)-4-Hydroxy-2,3,4,5-tetrahydrodipicolinate + H2O (R10147, EC 4.3.3.7). Catalysed by 4-hydroxy-tetrahydrodipicolinate synthase: dapA (ABXT42_04965), ABXT42_07140.
4) (2S,4S)-4-Hydroxy-2,3,4,5-tetrahydrodipicolinate <=> 2,3,4,5-Tetrahydrodipicolinate. 2,3,4,5-Tetrahydrodipicolinate + NAD+ + H2O <=> (2S,4S)-4-Hydroxy-2,3,4,5-tetrahydrodipicolinate + NADH + H+ (R04198, EC 1.17.1.8). Catalysed by 4-hydroxy-tetrahydrodipicolinate reductase: dapB (ABXT42_10710). Alternatively: 2,3,4,5-Tetrahydrodipicolinate + NADP+ + H2O <=> (2S,4S)-4-Hydroxy-2,3,4,5-tetrahydrodipicolinate + NADPH + H+ (R04199, EC 1.17.1.8). Catalysed by 4-hydroxy-tetrahydrodipicolinate reductase: dapB.
5) 2,3,4,5-Tetrahydrodipicolinate <=> LL-2,6-Diaminoheptanedioate. Reaction R07613.
6) LL-2,6-Diaminoheptanedioate <=> meso-2,6-Diaminoheptanedioate (R02735, EC 5.1.1.7). Catalysed by diaminopimelate epimerase: dapF (ABXT42_00400).
7) meso-2,6-Diaminoheptanedioate <=> L-Lysine. meso-2,6-Diaminoheptanedioate <=> L-Lysine + CO2 (R00451, EC 4.1.1.20). Catalysed by diaminopimelate decarboxylase: lysA (ABXT42_00405).

C5 isoprenoid biosynthesis, mevalonate pathway (module M00095, partly present):
1) Acetyl-CoA <=> Acetoacetyl-CoA. 2 Acetyl-CoA <=> CoA + Acetoacetyl-CoA (R00238, EC 2.3.1.16, 2.3.1.9). Catalysed by acetyl-CoA C-acetyltransferase: ABXT42_05575; acetyl-CoA acyltransferase: fadA (ABXT42_07385).
2) Acetoacetyl-CoA + Acetyl-CoA <=> (S)-3-Hydroxy-3-methylglutaryl-CoA. (S)-3-Hydroxy-3-methylglutaryl-CoA + CoA <=> Acetyl-CoA + H2O + Acetoacetyl-CoA (R01978, EC 2.3.3.10). Catalysed by hydroxymethylglutaryl-CoA synthase: ABXT42_03590.
3) (S)-3-Hydroxy-3-methylglutaryl-CoA <=> (R)-Mevalonate. (R)-Mevalonate + CoA + 2 NADP+ <=> (S)-3-Hydroxy-3-methylglutaryl-CoA + 2 NADPH + 2 H+ (R02082, EC 1.1.1.34). Catalysed by hydroxymethylglutaryl-CoA reductase (NADPH): ABXT42_03580.
4) (R)-Mevalonate <=> (R)-5-Phosphomevalonate. ATP + (R)-Mevalonate <=> ADP + (R)-5-Phosphomevalonate (R02245, EC 2.7.1.36). Catalysed by mevalonate kinase: ABXT42_03595, ABXT42_03600.
5) (R)-5-Phosphomevalonate <=> (R)-5-Diphosphomevalonate. Reaction R03245.
6) (R)-5-Diphosphomevalonate <=> Isopentenyl diphosphate. ATP + (R)-5-Diphosphomevalonate <=> ADP + Orthophosphate + Isopentenyl diphosphate + CO2 (R01121, EC 4.1.1.33). Catalysed by diphosphomevalonate decarboxylase: mvaD (ABXT42_03605).
7) Isopentenyl diphosphate <=> Dimethylallyl diphosphate (R01123, EC 5.3.3.2). Catalysed by isopentenyl-diphosphate Delta-isomerase: fni (ABXT42_03585).

Ornithine-ammonia cycle (module M00978, partly present):
1) Ammonia <=> L-Glutamine. ATP + L-Glutamate + Ammonia <=> ADP + Orthophosphate + L-Glutamine (R00253, EC 6.3.1.2). Catalysed by glutamine synthetase: glnA (ABXT42_01025), ABXT42_10885, ABXT42_11590, ABXT42_11600.
2) L-Glutamine <=> Carbamoyl phosphate. 2 ATP + L-Glutamine + HCO3- + H2O <=> 2 ADP + Orthophosphate + L-Glutamate + Carbamoyl phosphate (R00575, EC 6.3.5.5). Catalysed by carbamoyl-phosphate synthase large subunit: ABXT42_08425, carB (ABXT42_10700); carbamoyl-phosphate synthase small subunit: carA (ABXT42_10705).
3) Carbamoyl phosphate <=> L-Citrulline. Carbamoyl phosphate + L-Ornithine <=> Orthophosphate + L-Citrulline (R01398, EC 2.1.3.3). Catalysed by ornithine carbamoyltransferase: argF (ABXT42_03565).
4) L-Citrulline <=> N-(L-Arginino)succinate. ATP + L-Citrulline + L-Aspartate <=> AMP + Diphosphate + N-(L-Arginino)succinate (R01954, EC 6.3.4.5). Catalysed by argininosuccinate synthase: ABXT42_05380.
5) N-(L-Arginino)succinate <=> L-Arginine. N-(L-Arginino)succinate <=> Fumarate + L-Arginine (R01086, EC 4.3.2.1). Catalysed by argininosuccinate lyase: argH (ABXT42_00420).
6) L-Arginine <=> CO2 + Ammonia. Reaction R13308.

Pantothenate biosynthesis, valine/L-aspartate => pantothenate (module M00119, partly present):
1) L-Valine <=> 3-Methyl-2-oxobutanoic acid. Reaction R01214 (ABXT42_11275), as in step 5 of module M00019.
2) 3-Methyl-2-oxobutanoic acid <=> 2-Dehydropantoate. 5,10-Methylenetetrahydrofolate + 3-Methyl-2-oxobutanoic acid + H2O <=> Tetrahydrofolate + 2-Dehydropantoate (R01226, EC 2.1.2.11). Catalysed by 3-methyl-2-oxobutanoate hydroxymethyltransferase: panB (ABXT42_01425).
3) 2-Dehydropantoate <=> (R)-Pantoate. (R)-Pantoate + NADP+ <=> 2-Dehydropantoate + NADPH + H+ (R02472, EC 1.1.1.169). Catalysed by 2-dehydropantoate 2-reductase: ABXT42_04000.
4) New starting compound: L-Aspartate <=> beta-Alanine. Reaction R00489.
5) (R)-Pantoate + beta-Alanine <=> Pantothenate. ATP + (R)-Pantoate + beta-Alanine <=> AMP + Diphosphate + Pantothenate (R02473, EC 6.3.2.1). Catalysed by pantoate--beta-alanine ligase: panC (ABXT42_01420).

Tyrosine biosynthesis, chorismate => arogenate => tyrosine (module M00040, partly present):
1) Chorismate <=> Prephenate (R01715, EC 5.4.99.5). Catalysed by chorismate mutase / prephenate dehydratase: pheA (ABXT42_04435).
2) Prephenate <=> L-Arogenate. Reaction R01731.
3) L-Arogenate <=> L-Tyrosine. L-Arogenate + NAD+ <=> L-Tyrosine + CO2 + NADH + H+ (R00732, EC 1.3.1.43). Catalysed by cyclohexadieny/prephenate dehydrogenase / 3-phosphoshikimate 1-carboxyvinyltransferase: ABXT42_04440.

Zeaxanthin biosynthesis, lycopene => beta-carotene => zeaxanthin (module M01045, partly present):
1) Lycopene <=> gamma-Carotene (R05341, EC 5.5.1.19). Catalysed by lycopene beta-cyclase: ABXT42_10630.
2) gamma-Carotene <=> beta-Carotene (R03824, EC 5.5.1.19). Catalysed by lycopene beta-cyclase: ABXT42_10630.
3) beta-Carotene <=> beta-Cryptoxanthin. Reaction R07558.
4) beta-Cryptoxanthin <=> Zeaxanthin. Reaction R07559.

Further reactions:
- trans,trans-Farnesyl diphosphate <=> Presqualene diphosphate. 2 trans,trans-Farnesyl diphosphate <=> Diphosphate + Presqualene diphosphate (R00702, EC 2.5.1.96). Catalysed by 4,4'-diapophytoene synthase: ABXT42_06200.
- 3-Oxo-OPC8-CoA <=> OPC6-CoA. OPC6-CoA + Acetyl-CoA <=> CoA + 3-Oxo-OPC8-CoA (R07891, EC 2.3.1.16). Catalysed by acetyl-CoA acyltransferase: fadA.
- 3-Oxo-OPC6-CoA <=> OPC4-CoA. OPC4-CoA + Acetyl-CoA <=> CoA + 3-Oxo-OPC6-CoA (R07895, EC 2.3.1.16). Catalysed by acetyl-CoA acyltransferase: fadA.
- 3-Oxo-OPC4-CoA <=> (+)-7-Isojasmonic acid CoA. (+)-7-Isojasmonic acid CoA + Acetyl-CoA <=> CoA + 3-Oxo-OPC4-CoA (R07899, EC 2.3.1.16). Catalysed by acetyl-CoA acyltransferase: fadA.
- trans-Anhydromevalonate 5-phosphate <=> Isopentenyl phosphate. trans-Anhydromevalonate 5-phosphate <=> Isopentenyl phosphate + CO2 (R12895, EC 4.1.1.126). Catalysed by flavin prenyltransferase: ABXT42_08770.
- 2-Phosphoglycolate <=> Glycolate. 2-Phosphoglycolate + H2O <=> Glycolate + Orthophosphate (R01334, EC 3.1.3.18). Catalysed by phosphoglycolate phosphatase: ABXT42_04195, ABXT42_08935.
- Glycolate + Oxygen <=> Glyoxylate + Hydrogen peroxide (R00475, EC 1.1.3.15). Catalysed by glycolate dehydrogenase FAD-linked subunit: ABXT42_02745; glycolate dehydrogenase FAD-binding subunit: glcE (ABXT42_02750); glycolate dehydrogenase iron-sulfur subunit: glcF (ABXT42_02755).
- Glycine <=> L-Serine. 5,10-Methylenetetrahydrofolate + Glycine + H2O <=> Tetrahydrofolate + L-Serine (R00945, EC 2.1.2.1). Catalysed by glycine hydroxymethyltransferase: glyA (ABXT42_06565).
- Hydroxypyruvate <=> D-Glycerate. D-Glycerate + NAD+ <=> Hydroxypyruvate + NADH + H+ (R01388, EC 1.1.1.29, 1.1.1.81). Catalysed by glycerate dehydrogenase: ABXT42_04925; glyoxylate/hydroxypyruvate reductase: ABXT42_06685.
- Hydroxypyruvate <=> D-Glycerate. D-Glycerate + NADP+ <=> Hydroxypyruvate + NADPH + H+ (R01392, EC 1.1.1.79, 1.1.1.81). Catalysed by glyoxylate/hydroxypyruvate reductase: ABXT42_06685.
- Glycine <=> Ammonia. Glycine + Tetrahydrofolate + NAD+ <=> 5,10-Methylenetetrahydrofolate + Ammonia + CO2 + NADH + H+ (R01221, EC 1.4.1.27). Catalysed by glycine cleavage system P protein (glycine dehydrogenase): gcvP (ABXT42_03470); dihydrolipoyl dehydrogenase: lpdA (ABXT42_03700), lpdA (ABXT42_06780); glycine cleavage system T protein (aminomethyltransferase): gcvT (ABXT42_03485); glycine cleavage system H protein: gcvH (ABXT42_03475), gcvH (ABXT42_10510).
- Demethylmenaquinol <=> Menaquinol. Demethylmenaquinol + S-Adenosyl-L-methionine <=> Menaquinol + S-Adenosyl-L-homocysteine (R09736, EC 2.1.1.163). Catalysed by demethylmenaquinone methyltransferase / 2-methoxy-6-polyprenyl-1,4-benzoquinol methylase: ubiE.
- D-Mannose 6-phosphate <=> D-Mannose 1-phosphate (R01818, EC 5.4.2.8). Catalysed by phosphomannomutase / phosphoglucomutase: ABXT42_00345.
- D-Mannose 1-phosphate <=> GDP-mannose. GTP + D-Mannose 1-phosphate <=> Diphosphate + GDP-mannose (R00885, EC 2.7.7.13). Catalysed by mannose-1-phosphate guanylyltransferase: ABXT42_08370.
- D-Glyceraldehyde 3-phosphate + Pyruvate <=> 1-Deoxy-D-xylulose 5-phosphate. Pyruvate + D-Glyceraldehyde 3-phosphate <=> 1-Deoxy-D-xylulose 5-phosphate + CO2 (R05636, EC 2.2.1.7). Catalysed by 1-deoxy-D-xylulose-5-phosphate synthase: ABXT42_01285.
- Anthraniloyl-CoA <=> 2-Methylquinolin-4-ol. Anthraniloyl-CoA + 2 Malonyl-CoA <=> 2-Methylquinolin-4-ol + 3 CO2 + 3 CoA (R12049, EC 2.3.1.-). Catalysed by acyl carrier protein: acpP (ABXT42_05650).
- Indoleglycerol phosphate <=> Indole. Indoleglycerol phosphate <=> Indole + D-Glyceraldehyde 3-phosphate (R02340, EC 4.2.1.20). Catalysed by tryptophan synthase alpha chain: trpA; tryptophan synthase beta chain: trpB.
- L-Methionine <=> S-Adenosyl-L-methionine. Orthophosphate + Diphosphate + S-Adenosyl-L-methionine <=> ATP + L-Methionine + H2O (R00177, EC 2.5.1.6). Catalysed by S-adenosylmethionine synthetase: metK (ABXT42_01390).
- L-Serine <=> O-Acetyl-L-serine. L-Serine + Acetyl-CoA <=> O-Acetyl-L-serine + CoA (R00586, EC 2.3.1.30). Catalysed by serine O-acetyltransferase: cysE (ABXT42_10175).
- delta-Carotene <=> alpha-Carotene (R06962, EC 5.5.1.19). Catalysed by lycopene beta-cyclase: ABXT42_10630.
- Prephenate <=> Phenylpyruvate. Prephenate <=> Phenylpyruvate + H2O + CO2 (R01373, EC 4.2.1.51). Catalysed by prephenate dehydratase: ABXT42_07340; chorismate mutase / prephenate dehydratase: pheA.
- Phenylpyruvate <=> L-Phenylalanine. L-Phenylalanine + 2-Oxoglutarate <=> Phenylpyruvate + L-Glutamate (R00694, EC 2.6.1.1, 2.6.1.9). Catalysed by aspartate aminotransferase: ABXT42_04210; aspartate aminotransferase: ABXT42_05000; histidinol-phosphate aminotransferase: hisC.
